Ubiquinone and other terpenoid-quinone biosynthesis in Eubacterium ventriosum
Subsystem of 39496.0 (lanl/friendlyNets), a genome-scale metabolic model of Eubacterium ventriosum. It holds 12 reactions and 3 genes.
The model file names no subsystems; reactions are grouped by the subsystem or pathway that their identifiers have in BiGG, VMH, KEGG or MetaCyc, so a group may be only a fragment of its pathway.

- 2-Oxoglutarate + L-Tyrosine ⇌ L-Glutamate + p-hydroxyphenylpyruvate in the cytosol. L-Tyrosine:2-oxoglutarate aminotransferase (EC 2.6.1.1, 2.6.1.5, 2.6.1.57), encoded by NQ558_RS07030 or NQ558_RS04180 or NQ558_RS07030 or hisC or hisC or NQ558_RS07030.
- Chorismate → 4-Hydroxybenzoate + Pyruvate in the cytosol. chorismate pyruvate-lyase (4-hydroxybenzoate-forming) (EC 4.1.3.40), no gene assigned.
- 4-Hydroxybenzoate + Farnesylfarnesylgeraniol → 3-Octaprenyl-4-hydroxybenzoate + PPi + H+ in the cytosol. all-trans-octaprenyl-diphosphate:4-hydroxybenzoate 3-octaprenyltransferase (EC 2.5.1.-, 2.5.1.39), no gene assigned.
- Chorismate → Isochorismate in the cytosol. Chorismate hydroxymutase (EC 5.4.4.2, 5.4.99.6), no gene assigned.
- Isochorismate + 2-Oxoglutarate + H+ → CO2 + 2-Succinyl-5-enolpyruvyl-6-hydroxy-3-cyclohexene-1-carboxylate in the cytosol. 2-succinyl-5-enolpyruvyl-6-hydroxy-3-cyclohexene-1-carboxylate synthase (EC 2.2.1.9), no gene assigned.
- 2-Succinyl-5-enolpyruvyl-6-hydroxy-3-cyclohexene-1-carboxylate → SHCHC + Pyruvate in the cytosol. 2-succinyl-6-hydroxy-2,4-cyclohexadiene-1-carboxylate synthase (EC 4.2.99.20), no gene assigned.
- SHCHC → H2O + Succinylbenzoate in the cytosol. (1R,6R)-6-hydroxy-2-succinylcyclohexa-2,4-diene-1-carboxylate hydrolyase (2-succinylbenzoate-forming) (EC 4.2.1.113), no gene assigned.
- Succinylbenzoate + ATP + CoA → PPi + AMP + H+ + Succinylbenzoyl-CoA in the cytosol. O-Succinylbenzoate:CoA ligase (AMP-forming) (EC 6.2.1.26), no gene assigned.
- 2-Octaprenyl-6-methoxyphenol + NADPH + O2 → H2O + NADP + H+ + 2-Octaprenyl-6-methoxy-1,4-benzoquinone in the cytosol. rxn03396 (EC 1.14.13.-), no gene assigned.
- 2-Octaprenyl-6-methoxy-1,4-benzoquinone + S-Adenosyl-L-methionine → 2-Octaprenyl-3-methyl-6-methoxy-1,4-benzoquinone + S-Adenosyl-homocysteine + H+ in the cytosol. rxn03397_c0 (EC 2.1.1.201), no gene assigned.
- NADPH + O2 + H+ + 2-Octaprenyl-3-methyl-6-methoxy-1,4-benzoquinone → H2O + NADP + 2-Octaprenyl-3-methyl-5-hydroxy-6-methoxy-1,4-benzoquinone in the cytosol. 2-Octaprenyl-3-methyl-6-methoxy-1,4-benzoquinone ,NADPH2:oxygen oxidoreductase (EC 1.14.13.-), no gene assigned.
- 2-Octaprenyl-3-methyl-5-hydroxy-6-methoxy-1,4-benzoquinone + S-Adenosyl-L-methionine → S-Adenosyl-homocysteine + H+ + Ubiquinone-8 in the cytosol. 3-demethylubiquinone-9 3-o-methyltransferase (EC 2.1.1.64), no gene assigned.